Galactose metabolism in Aggregatibacter actinomycetemcomitans
Subsystem of KBase model GCF_001594265.1, a genome-scale metabolic model of Aggregatibacter actinomycetemcomitans. It holds 6 reactions and 8 genes.
The model file names no subsystems; reactions are grouped by the subsystem or pathway that their identifiers have in BiGG, VMH, KEGG or MetaCyc, so a group may be only a fragment of its pathway.

reaction | equation | compartment | EC | gene rule | PMID
rxn00214_c0: UDPglucose 4-epimerase | UDP-glucose <-> UDP-galactose | cytosol | 5.1.3.2 | ACT75_RS06330 and ACT75_RS01980 | -
rxn00355_c0: UTP:alpha-D-galactose-1-phosphate uridylyltransferase | UTP + D-Galactose 1-phosphate <-> PPi + UDP-galactose | cytosol | 2.7.7.10 | ACT75_RS07820 | -
rxn03856_c0: Galactitol-1-phosphate:NAD oxidoreductase | NAD + Galactitol 1-phosphate <-> NADH + H+ + D-Tagatose 6-phosphate | cytosol | 1.1.1.-, 1.1.1.251 | ACT75_RS10810 | -
rxn02314_c0: ATP:D-tagatose-6-phosphate 1-phosphotransferase | ATP + D-Tagatose 6-phosphate <-> ADP + H+ + D-Tagatose 1,6-biphosphate | cytosol | 2.7.1.11, 2.7.1.144, 2.7.1.56 | ACT75_RS08330 or ACT75_RS03035 | -
rxn00787_c0: D-tagatose 1,6-bisphosphate D-glyceraldehyde-3-phosphate-lyase (glycerone-phosphate-forming) | D-Tagatose 1,6-biphosphate <-> Glycerone-phosphate + Glyceraldehyde3-phosphate | cytosol | 4.1.2.40 | ACT75_RS10800 | -
rxn00808_c0: ATP:D-galactose 1-phosphotransferase | ATP + Galactose <-> ADP + H+ + D-Galactose 1-phosphate | cytosol | 2.7.1.6 | ACT75_RS07815 | -

Genes: ACT75_RS08330, ACT75_RS03035, ACT75_RS06330, ACT75_RS01980, ACT75_RS10800, ACT75_RS10810, ACT75_RS07820, ACT75_RS07815